# Pentose phosphate pathway - Helicobacter pylori SNT49
KEGG pathway hen00030
Organism: Helicobacter pylori SNT49 (Prokaryotes > Bacteria > Campylobacterota > Helicobacter)
The steps and any description are KEGG's general ones. This genome's genes are matched to them by orthology.
Class: Metabolism > Carbohydrate metabolism

Pentose phosphate pathway, non-oxidative phase, fructose-6P => ribose-5P (module M00007, complete in this genome)
1) D-Fructose 6-phosphate + D-Glyceraldehyde 3-phosphate <=> D-Erythrose 4-phosphate + D-Xylulose 5-phosphate (R01067, EC 2.2.1.1). Catalysed by transketolase: HPSNT_01940.
2) D-Erythrose 4-phosphate + D-Fructose 6-phosphate <=> Sedoheptulose 7-phosphate + D-Glyceraldehyde 3-phosphate. Sedoheptulose 7-phosphate + D-Glyceraldehyde 3-phosphate <=> D-Erythrose 4-phosphate + D-Fructose 6-phosphate (R08575, EC 2.2.1.2). Catalysed by transaldolase: HPSNT_07410.
3) Sedoheptulose 7-phosphate + D-Glyceraldehyde 3-phosphate <=> D-Ribose 5-phosphate + D-Xylulose 5-phosphate (R01641, EC 2.2.1.1). Catalysed by transketolase: HPSNT_01940.
4) D-Xylulose 5-phosphate <=> D-Ribulose 5-phosphate. D-Ribulose 5-phosphate <=> D-Xylulose 5-phosphate (R01529, EC 5.1.3.1). Catalysed by ribulose-phosphate 3-epimerase: HPSNT_07695.
5) D-Ribulose 5-phosphate <=> D-Ribose 5-phosphate. D-Ribose 5-phosphate <=> D-Ribulose 5-phosphate (R01056, EC 5.3.1.6). Catalysed by ribose 5-phosphate isomerase B: HPSNT_02950.

Entner-Doudoroff pathway, glucose-6P => glyceraldehyde-3P + pyruvate (module M00008, complete in this genome)
1) beta-D-Glucose 6-phosphate => D-Glucono-1,5-lactone 6-phosphate. beta-D-Glucose 6-phosphate + NADP+ <=> D-Glucono-1,5-lactone 6-phosphate + NADPH + H+ (R02736, EC 1.1.1.363, 1.1.1.49). Catalysed by glucose-6-phosphate 1-dehydrogenase: HPSNT_05460.
2) D-Glucono-1,5-lactone 6-phosphate => 6-Phospho-D-gluconate. D-Glucono-1,5-lactone 6-phosphate + H2O <=> 6-Phospho-D-gluconate (R02035, EC 3.1.1.31). Catalysed by 6-phosphogluconolactonase: HPSNT_05465.
3) 6-Phospho-D-gluconate => 2-Dehydro-3-deoxy-6-phospho-D-gluconate. 6-Phospho-D-gluconate <=> 2-Dehydro-3-deoxy-6-phospho-D-gluconate + H2O (R02036, EC 4.2.1.12). Catalysed by phosphogluconate dehydratase: HPSNT_05455.
4) 2-Dehydro-3-deoxy-6-phospho-D-gluconate <=> D-Glyceraldehyde 3-phosphate + Pyruvate (R05605, EC 4.1.2.14). Catalysed by 2-dehydro-3-deoxyphosphogluconate aldolase / (4S)-4-hydroxy-2-oxoglutarate aldolase: HPSNT_05450.

Pentose phosphate pathway (Pentose phosphate cycle) (module M00004, partly present)
1) beta-D-Glucose 6-phosphate => D-Glucono-1,5-lactone 6-phosphate. Reaction R02736 (HPSNT_05460), as in step 1 of module M00008. Alternatively: beta-D-Glucose 6-phosphate + NAD+ <=> D-Glucono-1,5-lactone 6-phosphate + NADH + H+ (R10907, EC 1.1.1.363). Catalysed by glucose-6-phosphate 1-dehydrogenase: HPSNT_05460.
2) D-Glucono-1,5-lactone 6-phosphate => 6-Phospho-D-gluconate. Reaction R02035 (HPSNT_05465), as in step 2 of module M00008.
3) 6-Phospho-D-gluconate => D-Ribulose 5-phosphate. Reaction R01528 or R10221. No gene is listed for this step.
4) D-Ribulose 5-phosphate <=> D-Xylulose 5-phosphate. Reaction R01529 (HPSNT_07695), as in step 4 of module M00007.
5) From the product of step 3: D-Ribulose 5-phosphate <=> D-Ribose 5-phosphate. Reaction R01056 (HPSNT_02950), as in step 5 of module M00007.
6) D-Ribose 5-phosphate + D-Xylulose 5-phosphate <=> Sedoheptulose 7-phosphate + D-Glyceraldehyde 3-phosphate. Reaction R01641 (HPSNT_01940), as in step 3 of module M00007.
7) Sedoheptulose 7-phosphate + D-Glyceraldehyde 3-phosphate <=> D-Erythrose 4-phosphate + D-Fructose 6-phosphate. Reaction R08575 (HPSNT_07410), as in step 2 of module M00007.
8) D-Erythrose 4-phosphate + D-Xylulose 5-phosphate <=> D-Fructose 6-phosphate + D-Glyceraldehyde 3-phosphate. Reaction R01067 (HPSNT_01940), as in step 1 of module M00007.
9) D-Fructose 6-phosphate <=> alpha-D-Glucose 6-phosphate. alpha-D-Glucose 6-phosphate <=> D-Fructose 6-phosphate (R13199, EC 5.3.1.9). Catalysed by glucose-6-phosphate isomerase: pgi (HPSNT_05820).
10) alpha-D-Glucose 6-phosphate <=> beta-D-Glucose 6-phosphate (R02739, EC 5.3.1.9). Catalysed by glucose-6-phosphate isomerase: pgi.

Further reactions
- D-Fructose 1,6-bisphosphate <=> D-Glyceraldehyde 3-phosphate. D-Fructose 1,6-bisphosphate <=> Glycerone phosphate + D-Glyceraldehyde 3-phosphate (R01068, EC 4.1.2.13). Catalysed by fructose-bisphosphate aldolase, class II: HPSNT_01040.
- D-Ribose 5-phosphate <=> 5-Phospho-alpha-D-ribose 1-diphosphate. ATP + D-Ribose 5-phosphate <=> AMP + 5-Phospho-alpha-D-ribose 1-diphosphate (R01049, EC 2.7.6.1). Catalysed by ribose-phosphate pyrophosphokinase: HPSNT_03835.
- D-Fructose 1,6-bisphosphate => D-Fructose 6-phosphate. D-Fructose 1,6-bisphosphate + H2O <=> D-Fructose 6-phosphate + Orthophosphate (R00762, EC 3.1.3.11). Catalysed by fructose-1,6-bisphosphatase I: HPSNT_07700.
- alpha-D-Glucose 6-phosphate <=> beta-D-Fructose 6-phosphate (R02740, EC 5.3.1.9). Catalysed by glucose-6-phosphate isomerase: pgi.
- alpha-D-Ribose 1-phosphate <=> D-Ribose 5-phosphate (R01057, EC 5.4.2.2, 5.4.2.7). Catalysed by phosphopentomutase: HPSNT_05885; phosphomannomutase / phosphoglucomutase: HPSNT_06405.
- 2-Deoxy-D-ribose 1-phosphate <=> 2-Deoxy-D-ribose 5-phosphate (R02749, EC 5.4.2.7). Catalysed by phosphopentomutase: HPSNT_05885.

Modules complete in this genome
- PRPP biosynthesis, ribose-5P => PRPP (M00005)
- Pentose phosphate pathway, non-oxidative phase, fructose-6P => ribose-5P (M00007)
- Entner-Doudoroff pathway, glucose-6P => glyceraldehyde-3P + pyruvate (M00008)
